KBase model GCF_000204135.1: Fatty Acid Degradation
Organism: Chlamydia pecorum E58
3 reactions.
The model file names no subsystems; reactions are grouped by the subsystem or pathway that their identifiers have in BiGG, VMH, KEGG or MetaCyc, so a group may be only a fragment of its pathway.

1. Acetyl-CoA:acetyl-CoA C-acetyltransferase, EC 2.3.1.9
   2 Acetyl-CoA → CoA + Acetoacetyl-CoA  (cytosol)

2. Fatty acid oxidation (double bond on odd num. carbon), peroxisomal
   8 NADH + 9 Acetyl-CoA + 7 H2O2 + 9 H+ → 8 H2O + 8 NAD + 7 O2 + 8 CoA + Octadecenoyl-CoA  (cytosol)

3. Fatty acid oxidation (double bond on odd num. carbon), peroxisomal
   6 NADH + 7 Acetyl-CoA + 5 H2O2 + 7 H+ → 6 H2O + 6 NAD + 5 O2 + 6 CoA + Tetradecenoyl-CoA  (cytosol)